# Cardiolipin Biosynthesis CL(16:0/18:3(9Z,12Z,15Z)/20:0/20:5(5Z,8Z,11Z,14Z,17Z)) (SMP0083846, PW084864)

Organism: Caenorhabditis elegans
Category: Metabolite Pathway / Metabolic

## Summary
Cardiolipin (CL) is an important component of the inner mitochondrial membrane where it constitutes about 20% of the total lipid composition. It is essential for the optimal function of numerous enzymes that are involved in mitochondrial energy metabolism (Wikipedia). Cardiolipin biosynthesis occurs mainly in the mitochondria, but there also exists an alternative synthesis route for CDP-diacylglycerol that takes place in the endoplasmic reticulum. This second route may supplement this pathway. All membrane-localized enzymes are coloured dark green in the image. First, dihydroxyacetone phosphate (or glycerone phosphate) from glycolysis is used by the cytosolic enzyme glycerol-3-phosphate dehydrogenase [NAD(+)] to synthesize sn-glycerol 3-phosphate. Second, the mitochondrial outer membrane enzyme glycerol-3-phosphate acyltransferase esterifies an acyl-group to the sn-1 position of sn-glycerol 3-phosphate to form 1-acyl-sn-glycerol 3-phosphate (lysophosphatidic acid or LPA). Third, the enzyme 1-acyl-sn-glycerol-3-phosphate acyltransferase converts LPA into phosphatidic acid (PA or 1,2-diacyl-sn-glycerol 3-phosphate) by esterifying an acyl-group to the sn-2 position of the glycerol backbone. PA is then transferred to the inner mitochondrial membrane to continue cardiolipin synthesis. Fourth, magnesium-dependent phosphatidate cytidylyltransferase catalyzes the conversion of PA into CDP-diacylglycerol. Fifth, CDP-diacylglycerol--glycerol-3-phosphate 3-phosphatidyltransferase synthesizes phosphatidylglycerophosphate (PGP). Sixth, phosphatidylglycerophosphatase and protein-tyrosine phosphatase dephosphorylates PGP to form phosphatidylglycerol (PG). Last, cardiolipin synthase catalyzes the synthesis of cardiolipin by transferring a phosphatidyl group from a second CDP-diacylglycerol to PG.

## Steps
1. NADH + Dihydroxyacetone phosphate + Hydrogen Ion => NAD + Glycerol 3-phosphate; catalysed by Glycerol-3-phosphate dehydrogenase [NAD(+)], cytoplasmic (gpdh-2)
2. Palmityl-CoA + Glycerol 3-phosphate => Coenzyme A + LPA(16:0/0:0); catalysed by Probable glycerol-3-phosphate acyltransferase, mitochondrial (acl-6)
3. alpha-Linolenoyl-CoA + LPA(16:0/0:0) => Coenzyme A + PA(16:0/18:3(9Z,12Z,15Z)); catalysed by Putative 1-acyl-sn-glycerol-3-phosphate acyltransferase acl-1 (acl-1)
4. Transport: PA(16:0/18:3(9Z,12Z,15Z)) [Mitochondrial Outer Membrane] => PA(16:0/18:3(9Z,12Z,15Z)) [Mitochondrial Inner Membrane]
5. PA(16:0/18:3(9Z,12Z,15Z)) + Cytidine triphosphate => CDP-DG(16:0/18:3(9Z,12Z,15Z)) + Pyrophosphate; catalysed by Phosphatidate cytidylyltransferase (cdgs-1); EC 2.7.7.41
6. CDP-DG(16:0/18:3(9Z,12Z,15Z)) + Glycerol 3-phosphate => Cytidine monophosphate + PGP(16:0/18:3(9Z,12Z,15Z)); catalysed by CDP-diacylglycerol--glycerol-3-phosphate 3-phosphatidyltransferase (pgs-1); EC 2.7.8.5
7. Water + PGP(16:0/18:3(9Z,12Z,15Z)) => PG(16:0/18:3(9Z,12Z,15Z)) + Phosphate; catalysed by Uncharacterized protein (F13D11.3)
8. CDP-DG(20:0/20:5(5Z,8Z,11Z,14Z,17Z)) + PG(16:0/18:3(9Z,12Z,15Z)) => Cytidine monophosphate + CL(16:0/18:3(9Z,12Z,15Z)/20:0/20:5(5Z,8Z,11Z,14Z,17Z)); catalysed by Probable cardiolipin synthase (CMP-forming) (crls-1)

## Linked pathways
Glycolysis via Dihydroxyacetone phosphate

## Proteins
Probable glycerol-3-phosphate dehydrogenase 2 (gpdh-2, P34517); Probable cardiolipin synthase (CMP-forming) (crls-1, O01916); Uncharacterized protein (F13D11.3, Q19388); CDP-diacylglycerol--glycerol-3-phosphate 3-phosphatidyltransferase (pgs-1, Q9BL79); Phosphatidate cytidylyltransferase (cdgs-1, P53439); Putative 1-acyl-sn-glycerol-3-phosphate acyltransferase acl-1 (acl-1, Q93841); Probable glycerol-3-phosphate acyltransferase, mitochondrial (acl-6, Q22949)

## Metabolites
CDP-DG(16:0/18:3(9Z,12Z,15Z)); CDP-DG(20:0/20:5(5Z,8Z,11Z,14Z,17Z)); CL(16:0/18:3(9Z,12Z,15Z)/20:0/20:5(5Z,8Z,11Z,14Z,17Z)); Coenzyme A; Cytidine monophosphate; Cytidine triphosphate; Dihydroxyacetone phosphate; Glycerol 3-phosphate; Hydrogen Ion; LPA(16:0/0:0); NAD; NADH; PA(16:0/18:3(9Z,12Z,15Z)); PG(16:0/18:3(9Z,12Z,15Z)); PGP(16:0/18:3(9Z,12Z,15Z)); Palmityl-CoA; Phosphate; Pyrophosphate; Water; alpha-Linolenoyl-CoA

## References
PMID 22409430, PMID 28978773, PMID 26121959, PMID 7906398, PMID 9851916, PMID 24449268